One subsystem of nodulatedPlant (diCenzo-Lab/011_2023_Soybean_FBA), a genome-scale metabolic model of an organism or community that the file does not name: 11 reactions and 14 genes.
The model file names no subsystems; reactions are grouped by the subsystem or pathway that their identifiers have in BiGG, VMH, KEGG or MetaCyc, so a group may be only a fragment of its pathway.

- Bacteroid_asp__L + Bacteroid_gtp + Bacteroid_imp => Bacteroid_dcamp + Bacteroid_gdp + 2 Bacteroid_h + Bacteroid_pi in the cytosol. Bacteroid_ADSS, encoded by Bacteroid_bll7052.
- Bacteroid_dcamp <=> Bacteroid_amp + Bacteroid_fum in the cytosol. Bacteroid_ADSL1, encoded by Bacteroid_blr5690.
- Bacteroid_asp__L + Bacteroid_h => Bacteroid_ala__L + Bacteroid_co2 in the cytosol. Bacteroid_ASP4CL, encoded by Bacteroid_blr3477.
- Bacteroid_ala__L + Bacteroid_glx <=> Bacteroid_gly + Bacteroid_pyr in the cytosol. Bacteroid_AGTi, encoded by Bacteroid_bll6037 or Bacteroid_bll6039 or Bacteroid_blr0373.
- Bacteroid_h + Bacteroid_nadh + Bacteroid_nh3 + Bacteroid_pyr => Bacteroid_ala__L + Bacteroid_h2o + Bacteroid_nad in the cytosol. Bacteroid_PYROR, encoded by Bacteroid_blr1738 or Bacteroid_blr3179.
- Bacteroid_asp__L + Bacteroid_h2o + Bacteroid_o2 => Bacteroid_h2o2 + Bacteroid_nh3 + Bacteroid_oaa in the cytosol. Bacteroid_ASPO4, encoded by Bacteroid_bll2541.
- Bacteroid_asp__D + Bacteroid_h2o + Bacteroid_o2 => Bacteroid_h2o2 + Bacteroid_nh3 + Bacteroid_oaa in the cytosol. Bacteroid_ASPOOR, no gene assigned.
- 2 Bacteroid_atp + Bacteroid_gln__L + Bacteroid_h2o + Bacteroid_hco3 => 2 Bacteroid_adp + Bacteroid_cbp + Bacteroid_glu__L + 2 Bacteroid_h + Bacteroid_pi in the cytosol. Bacteroid_CBPS, encoded by Bacteroid_blr7371 and Bacteroid_blr7377.
- Bacteroid_asp__L + Bacteroid_cbp => Bacteroid_cbasp + Bacteroid_h + Bacteroid_pi in the cytosol. Bacteroid_ASPCT, encoded by Bacteroid_blr5099.
- Bacteroid_gln__L + Bacteroid_h2o + Bacteroid_prpp => Bacteroid_glu__L + Bacteroid_ppi + Bacteroid_pram in the cytosol. Bacteroid_GLUPRT, encoded by Bacteroid_bll4060.
- Bacteroid_asp__L => Bacteroid_asp__D in the cytosol. Bacteroid_ASPR, encoded by Bacteroid_bll8154.

Genes: Bacteroid_blr5690, Bacteroid_bll7052, Bacteroid_bll6037, Bacteroid_bll6039, Bacteroid_blr0373, Bacteroid_blr3477, Bacteroid_blr5099, Bacteroid_bll2541, Bacteroid_bll8154, Bacteroid_blr7371, Bacteroid_blr7377, Bacteroid_bll4060, Bacteroid_blr1738, Bacteroid_blr3179

Subsystem: bja00250